AGORA2 Salmonella enterica subsp enterica serovar Typhimurium str STm8: Lipopolysaccharide biosynthesis
Organism: Salmonella enterica subsp enterica serovar Typhimurium str STm8
30 reactions and 33 genes.

- D-Arabinose 5-phosphate + H2O + Phosphoenolpyruvate ⇌ 3-Deoxy-D-manno-octulosonate 8-phosphate + phosphate in the cytosol. 3-deoxy-D-manno-octulosonic-acid 8-phosphate synthease, reversible (EC 2.5.1.55), encoded by B576_RS29725.
- H2O + 3-Deoxy-D-manno-octulosonate 8-phosphate → 3-Deoxy-D-manno-2-octulosonate + phosphate in the cytosol. 3-deoxy-manno-octulosonate-8-phosphatase (EC 3.1.3.45), encoded by B576_RS49240 or WP_000030034.1.
- CTP + 3-Deoxy-D-manno-2-octulosonate → CMP-3-deoxy-D-manno-octulosonate + Diphosphate in the cytosol. 3-deoxy-manno-octulosonate cytidylyltransferase (EC 2.7.7.38), encoded by (B576_RS30580 or WP_000011576.1) or (B576_RS33880 or WP_000922422.1).
- CMP-3-deoxy-D-manno-octulosonate + KDO-lipid IV(A) ⇌ CMP + H+ + KDO(2)-lipid IV(A) in the cytosol. 3-deoxy-D-manno-octulosonic acid transferase (EC 2.4.99.13), no gene assigned.
- Dodecanoyl-ACP (n-C12:0ACP) + KDO(2)-lipid IV(A) → acyl carrier protein + KDO(2)-lipid IV(A) with laurate in the cytosol. Endotoxin Synthesis (lauroyl transferase) (EC 2.3.1.-), encoded by B576_RS31050 or B576_RS45725 or WP_000163973.1 or B576_RS34115.
- KDO(2)-lipid IV(A) with laurate + Myristoyl-ACP (n-C14:0ACP) → acyl carrier protein + KDO(2)-lipid (A) in the cytosol. Endotoxin Synthesis (myristoyl transferase) (EC 2.3.1.-), encoded by WP_001738321.1.
- ADP-L-glycero-D-manno-heptose + KDO(2)-lipid (A) → ADP + H+ + heptosyl-kdo2-lipidA in the cytosol. heptosyltransferase I (LPS core synthesis) (EC 2.4.1.-), encoded by B576_RS37775.
- ADP-L-glycero-D-manno-heptose + heptosyl-kdo2-lipidA → ADP + H+ + heptosyl-heptosyl-kdo2-lipidA in the cytosol. heptosyltransferase II (LPS core synthesis) (EC 2.4.1.-), encoded by B576_RS37780.
- ATP + heptosyl-heptosyl-kdo2-lipidA → ADP + H+ + phospho-heptosyl-heptosyl-kdo2-lipidA in the cytosol. LPS heptose kinase I (LPS core synthesis) (EC 2.7.1.166), encoded by B576_RS37730.
- ADP-L-glycero-D-manno-heptose + phospho-heptosyl-heptosyl-kdo2-lipidA → ADP + H+ + heptosyl-phospho-heptosyl-heptosyl-kdo2-lipidA in the cytosol. heptosyltransferase III (LPS core synthesis) (EC 2.4.1.-), encoded by B576_RS37720.
- ATP + heptosyl-phospho-heptosyl-heptosyl-kdo2-lipidA → ADP + H+ + phospho-heptosyl-phospho-heptosyl-heptosyl-kdo2-lipidA in the cytosol. LPS heptose kinase II (LPS core synthesis) (EC 2.7.1.167), encoded by B576_RS37755.
- CMP-3-deoxy-D-manno-octulosonate + phospho-heptosyl-phospho-heptosyl-heptosyl-kdo2-lipidA → CMP + H+ + kdo-phospho-heptosyl-phospho-heptosyl-heptosyl-kdo2-lipidA in the cytosol. 3-deoxy-D-manno-octulosonic acid transferase III (LPS core biosynthesis) (EC 2.4.99.12), encoded by B576_RS37760.
- dTDP-L-rhamnose + kdo-phospho-heptosyl-phospho-heptosyl-heptosyl-kdo2-lipidA → dTDP + H+ + inner core oligosaccharide lipid A (E coli) in the cytosol. rhamnosyltransferase I (LPS core biosynthesis) (EC 2.4.1.-), no gene assigned.
- inner core oligosaccharide lipid A (E coli) + UDPglucose → glucosyl-inner core oligosaccharide lipid A + H+ + UDP in the cytosol. glucosyltransferase I (LPS core synthesis) (EC 2.4.1.-), encoded by B576_RS37725.
- glucosyl-inner core oligosaccharide lipid A + UDPglucose → galactosyl-glucosyl-inner core oligosaccharide lipid A + H+ + UDP in the cytosol. galactosyltransferase I (LPS core synthesis) (EC 2.4.1.-), encoded by B576_RS37740.
- galactosyl-glucosyl-inner core oligosaccharide lipid A + UDPglucose → glucosyl-galactosyl-glucosyl-inner core oligosaccharide lipid A + H+ + UDP in the cytosol. glucosyltransferase II (LPS core synthesis) (EC 2.4.1.-), no gene assigned.
- glucosyl-galactosyl-glucosyl-inner core oligosaccharide lipid A + UDPglucose → glucosyl-glucosyl-galactosyl-glucosyl-inner core oligosaccharide lipid A + H+ + UDP in the cytosol. glucosyltransferase III (LPS core synthesis) (EC 2.4.1.-), no gene assigned.
- ADP-L-glycero-D-manno-heptose + glucosyl-glucosyl-galactosyl-glucosyl-inner core oligosaccharide lipid A → ADP + core oligosaccharide lipid A + H+ in the cytosol. heptosyltransferase IV (LPS core synthesis) (EC 2.4.1.56), encoded by B576_RS37765.
- CMP-3-deoxy-D-manno-octulosonate + 2,3,23-Tetrakis(beta-hydroxymyristoyl)-D-glucosaminyl-1,6-beta-D-glucosamine 1,4-bisphosphate → CMP + H+ + KDO-lipid IV(A) in the cytosol. 3-deoxy-D-manno-octulosonic acid transferase (EC 2.4.99.12), no gene assigned.
- Sedoheptulose 7-phosphate ⇌ D-Glycero-D-manno-heptose 7-phosphate in the cytosol. sedoheptulose 7-phosphate isomerase (reversible) (EC 5.3.1.-), no gene assigned.
- ATP + D-Glycero-D-manno-heptose 7-phosphate → ADP + D-Glycero-D-manno-heptose 1,7-bisphosphate + H+ in the cytosol. D-glycero-D-manno-heptose 7-phosphate kinase (EC 2.7.1.167, 2.7.7.70), no gene assigned.
- D-Glycero-D-manno-heptose 1,7-bisphosphate + H2O → D-Glycero-D-manno-heptose 1-phosphate + phosphate in the cytosol. D-glycero-D-manno-heptose 1,7-bisphosphate phosphatase (EC 3.1.3.82, 3.1.3.83), encoded by B576_RS34010.
- ATP + D-Glycero-D-manno-heptose 1-phosphate + H+ → ADP-D-glycero-D-manno-heptose + Diphosphate in the cytosol. D-glycero-D-manno-hepose 1-phosphate adenyltransferase (EC 2.7.1.167, 2.7.7.70), no gene assigned.
- ADP-D-glycero-D-manno-heptose → ADP-L-glycero-D-manno-heptose in the cytosol. ADP-D-glycero-D-manno-heptose epimerase (EC 5.1.3.20), encoded by B576_RS37785 or WP_000525751.1.
- dTDP-4-dehydro-6-deoxy-L-mannose(2-) + H+ + NADPH ⇌ dTDP-L-rhamnose + NADP+ in the cytosol. dTDP-4-dehydrorhamnose reductase, reversible (EC 1.1.1.133), encoded by B576_RS43410 or B576_RS43410.
- H2O + UDP-3-O-(3-hydroxytetradecanoyl)-N-acetylglucosamine → Acetate + UDP-3-O-(3-hydroxytetradecanoyl)-D-glucosamine in the cytosol. UDP-3-O-acetylglucosamine deacetylase (EC 3.5.1.108), encoded by B576_RS33440 or WP_000595487.1.
- (R)-3-Hydroxytetradecanoyl-[acyl-carrier protein] + UDP-3-O-(3-hydroxytetradecanoyl)-D-glucosamine → acyl carrier protein + H+ + UDP-2,3-bis(3-hydroxytetradecanoyl)glucosamine in the cytosol. UDP-3-O-(3-hydroxymyristoyl)glucosamine acyltransferase (EC 2.3.1.191), encoded by B576_RS33900.
- 2,3-Bis(3-hydroxytetradecanoyl)-beta-D-glucosaminyl 1-phosphate + UDP-2,3-bis(3-hydroxytetradecanoyl)glucosamine → H+ + Lipid A Disaccharide + UDP in the cytosol. Lipid A disaccaride synthase (EC 2.4.1.182), encoded by B576_RS33915 or WP_000741212.1.
- ATP + Lipid A Disaccharide → ADP + H+ + 2,3,23-Tetrakis(beta-hydroxymyristoyl)-D-glucosaminyl-1,6-beta-D-glucosamine 1,4-bisphosphate in the cytosol. Tetraacyldisaccharide 4kinase (EC 2.7.1.130), encoded by WP_000561681.1 or B576_RS30565.
- H2O + UDP-2,3-bis(3-hydroxytetradecanoyl)glucosamine → 2 H+ + 2,3-Bis(3-hydroxytetradecanoyl)-beta-D-glucosaminyl 1-phosphate + UMP in the cytosol. UDP-sugar hydrolase (EC 3.6.1.45), encoded by B576_RS47780.

Genes: B576_RS37785, WP_000525751.1, B576_RS31050, B576_RS45725, WP_000163973.1, B576_RS34115, WP_001738321.1, B576_RS37740, B576_RS37725, B576_RS34010, B576_RS37730, B576_RS37755, B576_RS37775, B576_RS37780, B576_RS37720, B576_RS37765, B576_RS30580, WP_000011576.1, B576_RS33880, WP_000922422.1, B576_RS49240, WP_000030034.1, B576_RS29725, B576_RS33915, WP_000741212.1, B576_RS37760, B576_RS43410, WP_000561681.1, B576_RS30565, B576_RS33900, B576_RS33440, WP_000595487.1, B576_RS47780